One subsystem of 28110.68 (emmamglass/ProbioticsAndWomensHealth), a genome-scale metabolic model of Francisella philomiragia: 12 reactions and 10 genes.
The model file names no subsystems; reactions are grouped by the subsystem or pathway that their identifiers have in BiGG, VMH, KEGG or MetaCyc, so a group may be only a fragment of its pathway.
Gene identifiers with a prefix, such as fna:OOM_1502, appear to be sequence matches in KEGG and can belong to other species.

- L-Glutamine + Chorismate ⇌ L-Glutamate + ADC in the cytosol. Aminodeoxychorismate Synthase (EC 2.6.1.85), encoded by fna:OOM_1502 or fpt:BZ13_196 or rha:RHA1_ro06665.
- Dihydropteroate + ATP + L-Glutamate → ADP + Phosphate + H+ + Dihydrofolate in the cytosol. 7,8-dihydrofolate synthetase (EC 6.3.2.12, 6.3.2.17), encoded by ooe:OEOE_1391 or fpj:LA02_159.
- ADC → Pyruvate + ABEE + H+ in the cytosol. Aminodeoxychorismate Lyase (EC 4.1.3.38), encoded by fna:OOM_1502 or fpt:BZ13_196.
- ABEE + 2-Amino-4-hydroxy-6-hydroxymethyl-7-8-dihydropteridinediphosphate → PPi + Dihydropteroate in the cytosol. (2-amino-4-hydroxy-7,8-dihydropteridin-6-yl)methyl-diphosphate:4-aminobenzoate 2-amino-4-hydroxydihydropteridine-6-methenyltransferase (EC 2.5.1.15), encoded by fph:Fphi_1795.
- ABEE + 6-hydroxymethyl dihydropterin ⇌ H2O + Dihydropteroate in the cytosol. 2-Amino-4-hydroxy-6-hydroxymethyl-7,8-dihydropteridine:4- (EC 2.5.1.15), encoded by fph:Fphi_1795.
- H2O + GTP → Formamidopyrimidine nucleoside triphosphate + H+ in the cytosol. Gtp 8,9-Hydrolase (EC 3.5.4.16), encoded by fva:FV113G1_34140 or fpj:LA02_1479.
- H2O + Formamidopyrimidine nucleoside triphosphate ⇌ Formate + 2,5-Diaminopyrimidine nucleoside triphosphate + H+ in the cytosol. Formamidopyrimidine Nucleoside Triphosphate Amidohydrolase (EC 3.5.4.16), encoded by fva:FV113G1_34140 or fpj:LA02_1479.
- 2,5-Diaminopyrimidine nucleoside triphosphate ⇌ 2,5-Diamino-6-(5'-triphosphoryl-3',4'-trihydroxy-2'-oxopentyl)- amino-4-oxopyrimidine in the cytosol. 2,5-Diaminopyrimidine Nucleoside Triphosphate Mutase (EC 3.5.4.16), encoded by fva:FV113G1_34140 or fpj:LA02_1479.
- 2,5-Diamino-6-(5'-triphosphoryl-3',4'-trihydroxy-2'-oxopentyl)- amino-4-oxopyrimidine → 7,8-Dihydroneopterin 3'-triphosphate + H2O in the cytosol. 2-Amino-4-Hydroxy-6-(Erythro-1,2,3-Trihydroxypropyl) Dihydropteridine Triphosphate Hydrolase (EC 3.5.4.16), encoded by fva:FV113G1_34140 or fpj:LA02_1479.
- Dihydroneopterin ⇌ Glycolaldehyde + 6-hydroxymethyl dihydropterin in the cytosol. Dihydroneopterin Aldolase (EC 4.1.2.25), encoded by fph:Fphi_1794.
- 6-hydroxymethyl dihydropterin + ATP ⇌ 2-Amino-4-hydroxy-6-hydroxymethyl-7-8-dihydropteridinediphosphate + AMP + 2 H+ in the cytosol. 2-amino-4-hydroxy-6-hydroxymethyldihydropteridine diphosphokinase (EC 2.7.6.3), encoded by fph:Fphi_1795.
- H2O + GTP → 8-amino-2,12,12-trihydroxy-4,4a,5a,6,9,10,11,11a,12,12a-decahydro-[1,3,2]dioxaphosphinino[4',5':5,6]pyrano[3,2-g]pteridine 2-oxide + PPi + H+ in the cytosol. Molybdenum Cofactor Biosynthesis Protein 1 (EC 4.1.99.18), encoded by step:IC006_1222.

Genes: fna:OOM_1502, fpt:BZ13_196, rha:RHA1_ro06665, fva:FV113G1_34140, fpj:LA02_1479, ooe:OEOE_1391, fpj:LA02_159, fph:Fphi_1795, fph:Fphi_1794, step:IC006_1222

Subsystem: Folate biosynthesis